One subsystem of Gut microbiome atlas model msp_0481, a genome-scale metabolic model of Ruminococcus sp. CAG:579 (metagenomic species pangenome msp_0481): 7 reactions.
The model file names no subsystems; reactions are grouped by the subsystem or pathway that their identifiers have in BiGG, VMH, KEGG or MetaCyc, so a group may be only a fragment of its pathway.

1. ATP:pyridoxal 5'-phosphotransferase, EC 2.7.1.35
   ATP + Pyridoxal -> ADP + Pyridoxal phosphate  (cytosol)

2. ATP:pyridoxal 5'-phosphotransferase, EC 2.7.1.35
   ATP + Pyridoxol -> ADP + Pyridoxine phosphate  (cytosol)

3. ATP:pyridoxal 5'-phosphotransferase, EC 2.7.1.35
   ATP + PM -> ADP + Pyridoxamine phosphate  (cytosol)

4. O-Phospho-4-hydroxy-L-threonine:2-oxoglutarate aminotransferase, EC 2.6.1.52
   2-Oxoglutarate + 4-(Phosphonooxy)-threonine <-> L-Glutamate + 2-Oxo-3-hydroxy-4-phosphobutanoate  (cytosol)

5. O-Phospho-4-hydroxy-L-threonine phospho-lyase (adding water), EC 4.2.3.1
   H2O + 4-(Phosphonooxy)-threonine -> Phosphate + H+ + 4-Hydroxy-L-threonine  (cytosol)

6. NAD-dependent threonine 4-phosphate dehydrogenase, EC 1.1.1.262
   NAD + 4-(Phosphonooxy)-threonine <-> NADH + H+ + 2-Amino-3-oxo-4-phosphonooxybutyrate  (cytosol)

7. rxn05116
   H+ + 2-Amino-3-oxo-4-phosphonooxybutyrate -> CO2 + 3-Amino-2-oxopropyl phosphate  (cytosol)

Subsystem: Vitamin B6 metabolism